PC (cumbof/muODE): CMP-3-deoxy-D-manno-octulosonate biosynthesis
Organism: an organism or community that the file does not name
4 reactions and 3 genes.

reaction | equation | compartment | EC | gene rule | PMID
D-arabinose-5-phosphate aldose-ketose-isomerase | D-Arabinose5-phosphate ⇌ D-Ribulose5-phosphate | cytosol | 5.3.1.13 | CP102288_1_429 | -
phosphoenolpyruvate:D-arabinose-5-phosphate C-(1-carboxyvinyl)transferase (phosphate-hydrolysing, 2-carboxy-2-oxoethyl-forming) | H2O + Phosphoenolpyruvate + D-Arabinose5-phosphate → Phosphate + 3-Deoxy-D-manno-octulosonate8-phosphate | cytosol | 2.5.1.55 | CP102288_1_430 | -
3-Deoxy-D-manno-octulosonate-8-phosphate 8-phosphohydrolase | H2O + 3-Deoxy-D-manno-octulosonate8-phosphate → Phosphate + KDO | cytosol | 3.1.3.45 | - | -
CTP:3-deoxy-D-manno-octulosonate cytidylyltransferase | CTP + KDO → H+ + PPi + CMP-KDO | cytosol | 2.7.7.38 | CP102288_1_765 | -